195.3313 (emmamglass/PATHGENN): Valine, leucine and isoleucine degradation
Organism: Campylobacter coli
7 reactions and 2 genes.
The model file names no subsystems; reactions are grouped by the subsystem or pathway that their identifiers have in BiGG, VMH, KEGG or MetaCyc, so a group may be only a fragment of its pathway.
Identifiers like ccc:G157_07400 are KEGG genes, often of other species, which seem to stand in for this genome's matching genes.

1. Valine Transaminase (rxn38055_c), EC 2.6.1.42, 2.6.1.6
   L-Valine + 2-Oxoglutarate <-> L-Glutamate + 3-Methyl-2-oxobutanoate  (cytosol)
   Genes: ccc:G157_07400

2. Isoleucine Transaminase (rxn38053_c), EC 2.6.1.42
   L-Isoleucine + 2-Oxoglutarate <-> L-Glutamate + 3MOP  (cytosol)
   Genes: ccc:G157_07400

3. BRANCHED-CHAINAMINOTRANSFERLEU-RXN (rxn38054_c), EC 2.6.1.42, 2.6.1.6, 2.6.1.67
   L-Leucine + 2-Oxoglutarate <-> L-Glutamate + 4MOP  (cytosol)
   Genes: ccc:G157_07400

4. 3-methyl-2-oxobutanoate dehydrogenase, 4-Methyl-2-oxopentanoate transforming (rxn35554_c), EC 1.2.4.4
   TPP + 4MOP + H+ <-> 3-Methyl-1-hydroxybutyl-TPP + CO2  (cytosol)
   Genes: sta:STHERM_c19760

5. 3-methyl-2-oxobutanoate dehydrogenase, 3-Methyl-2-oxopentanoate transforming (rxn35553_c), EC 1.2.4.4
   3MOP + TPP + H+ <-> 2-Methyl-1-hydroxybutyl-TPP + CO2  (cytosol)
   Genes: sta:STHERM_c19760

6. 3-methyl-2-oxobutanoate dehydrogenase (rxn35549_c), EC 1.2.4.4
   TPP + H+ + 3-Methyl-2-oxobutanoate <-> CO2 + 2-Methyl-1-hydroxypropyl-TPP  (cytosol)
   Genes: sta:STHERM_c19760

7. 3-methyl-2-oxobutanoate dehydrogenase, 2-Methyl-1-hydroxypropyl-ThPP transforming (rxn35551_c), EC 1.2.4.4
   2-Methyl-1-hydroxypropyl-TPP + Lipoamide <-> TPP + S-(2-Methylpropionyl)-dihydrolipoamide  (cytosol)
   Genes: sta:STHERM_c19760

Genes: sta:STHERM_c19760, ccc:G157_07400